AGORA2 Acinetobacter lwoffii NIPH 715: Propanoate metabolism
Organism: Acinetobacter lwoffii NIPH 715
14 reactions and 26 genes.

reaction | equation | compartment | EC | gene rule | PMID
2-Hydroxybutyrate:NAD+ Oxidoreductase | 2-Hydroxybutyrate + NAD+ <=> 2-Oxobutanoate + H+ + NADH | cytosol | 1.1.1.27 | F980_RS15010 | -
Acetoacetyl Coenzyme A:Acetate Coa-Transferase | Acetoacetate + ATP + CoA => Acetoacetyl-CoA + AMP + Diphosphate | cytosol | 6.2.1.16 | (F980_RS04545 or F980_RS02485) or ((WP_004732543.1 or WP_004730948.1 or F980_RS13685 or F980_RS03250 or F980_RS04545 or F980_RS02485 or F980_RS07540) and unknown gene) | -
Acylyl-CoA reductase | H+ + NADPH + acryloyl-CoA(4-) <=> NADP+ + Propanoyl-CoA | cytosol | - | hcaB | -
2-Methylcitrate Synthase | H2O + Oxaloacetate + Propanoyl-CoA => 2-methylcitrate(3-) + CoA + H+ | cytosol | 2.3.3.5 | F980_RS03440 | -
2-methylcitrate dehydratase | 2-methylcitrate(3-) => (Z)-but-2-ene-1,2,3-tricarboxylate + H2O | cytosol | 4.2.1.79 | F980_RS12030 | -
2-Methylisocitrate Dehydratase | (Z)-but-2-ene-1,2,3-tricarboxylate + H2O <=> (2S,3R)-3-hydroxybutane-1,2,3-tricarboxylate | cytosol | 4.2.1.99 | F980_RS08995 | -
methylisocitrate lyase | (2S,3R)-3-hydroxybutane-1,2,3-tricarboxylate <=> Pyruvate + Succinate | cytosol | 4.1.3.30 | prpB or F980_RS03445 | -
Malonyl CoA pyruvate carboxytransferase | Malonyl-CoA + Pyruvate <=> Acetyl-CoA + Oxaloacetate | cytosol | - | PYW33_RS09495 or F980_RS04605 or WP_004730000.1 | -
S 2 Methyl 3 oxopropanoyl CoA pyruvate carboxyltransferase | (S)-methylmalonyl-CoA(5-) + Pyruvate <=> Oxaloacetate + Propanoyl-CoA | cytosol | - | F980_RS04605 or WP_004730000.1 or PYW33_RS09495 | -
Phosphate acetyltransferase | phosphate + Propanoyl-CoA => CoA + Propanoyl phosphate | cytosol | 2.3.1.8 | F980_RS02995 or WP_004729549.1 | -
Propionate kinase | ADP + Propanoyl phosphate <=> ATP + Propionate | cytosol | 2.7.2.1 | F980_RS03000 or WP_004729551.1 | -
Acetate Coenzyme A Ligase (ADP-Forming) | ATP + CoA + Propionate => ADP + phosphate + Propanoyl-CoA | cytosol | 6.2.1.13 | unknown gene and (acs or F980_RS01620) | -
ATP:branched-chain-fatty-acid 1-phosphotransferase | ATP + H+ + Isobutyrate, 2-Methylpropanoate <=> 2-Methylpropanoyl phosphate + ADP | cytosol | - | PYW33_RS05150 | -
3-Oxopropanoate:NADP+ oxidoreductase (decarboxylating, CoA-acetylating) | CoA + 3-oxopropanoate + NADP+ <=> H+ + Malonyl-CoA + NADPH | cytosol | - | asd or F980_RS02725 | -